Transport, Outer Membrane in Escherichia coli str. K-12 substr. MG1655
Subsystem of eciML1515-bayesian (HanhanXioyoge/ECOMAP), a genome-scale metabolic model of Escherichia coli str. K-12 substr. MG1655. It holds 46 reactions and 21 genes.
The model file names no subsystems; reactions are grouped by the subsystem or pathway that their identifiers have in BiGG, VMH, KEGG or MetaCyc, so a group may be only a fragment of its pathway.

1. 1,4-alpha-D-glucan transport via diffusion (extracellular to periplasm) irreversible, EC 2.4.1.161
   1,4-alpha-D-glucan [extracellular space] → 1,4-alpha-D-glucan [periplasm]
   Genes: lamB [b4036]

2. 2-Deoxy-D-glucose transport via diffusion (extracellular)
   2 Deoxy D glucose [extracellular space] ⇌ 2 Deoxy D glucose [periplasm]
   Genes: ompN [b1377] or phoE [b0241] or ompC [b2215] or ompF [b0929]

3. P-aminobenzoyl glutamate transport via diffusion (extracellular to periplasm)
   4-aminobenzoyl-glutamate [extracellular space] ⇌ 4-aminobenzoyl-glutamate [periplasm]
   Genes: phoE [b0241] or ompN [b1377] or ompC [b2215] or ompF [b0929]

4. N-acetylneuraminate transport via diffusion (extracellular to periplasm)
   N-Acetylneuraminate [extracellular space] ⇌ N-Acetylneuraminate [periplasm]
   Genes: nanC [b4311] or ompF [b0929] or ompC [b2215]

5. Adenosine transport via diffusion (extracellular to periplasm)
   Adenosine [extracellular space] ⇌ Adenosine [periplasm]
   Genes: tsx [b0411]

6. Adenosylcobalimin transport via ton system (extermal)
   Adenosylcobalamin [extracellular space] + H+ [periplasm] + 0.278782 prot_P02929 [cytosol] + 0.165887 prot_P0ABV2 [cytosol] + 1.12338 prot_P0ABU7 [cytosol] + 0.730844 prot_P06129 [cytosol] → Adenosylcobalamin [periplasm] + H+ [cytosol]
   Genes: (tonB [b1252] and exbD [b3005] and exbB [b3006]) and btuB [b3966]

7. Aerobactin secretion (to extracellular)
   Aerobactin minus Fe3 [periplasm] + H+ [periplasm] → Aerobactin minus Fe3 [extracellular space] + H+ [cytosol]

8. Aerobactin transport via ton system (extracellular)
   Aerobactin [extracellular space] + H+ [periplasm] → Aerobactin [periplasm] + H+ [cytosol]

9. Cobinamide transport via ton system (extermal)
   Cobinamide [extracellular space] + H+ [periplasm] + 0.278782 prot_P02929 [cytosol] + 0.165887 prot_P0ABV2 [cytosol] + 1.12338 prot_P0ABU7 [cytosol] + 0.730844 prot_P06129 [cytosol] → Cobinamide [periplasm] + H+ [cytosol]
   Genes: (tonB [b1252] and exbD [b3005] and exbB [b3006]) and btuB [b3966]

10. Cob(1)alamin transport via ton system (extermal)
   Cob(I)alamin [extracellular space] + H+ [periplasm] + 0.278782 prot_P02929 [cytosol] + 0.165887 prot_P0ABV2 [cytosol] + 1.12338 prot_P0ABU7 [cytosol] + 0.730844 prot_P06129 [cytosol] → Cob(I)alamin [periplasm] + H+ [cytosol]
   Genes: (tonB [b1252] and exbD [b3005] and exbB [b3006]) and btuB [b3966]

11. Methane Transport(extracellular via diffusion)
   Methane [extracellular space] ⇌ Methane [periplasm]

12. Coprogen transport via ton system (extracellular)
   Coprogen [extracellular space] + H+ [periplasm] + 0.867874 prot_P16869 [cytosol] + 0.278782 prot_P02929 [cytosol] + 0.49766 prot_P0ABV2 [cytosol] + 1.68506 prot_P0ABU7 [cytosol] → Coprogen [periplasm] + H+ [cytosol]
   Genes: fhuE [b1102] and (tonB [b1252] and exbD [b3005] and exbB [b3006])

13. Cesium transport via diffusion
   Cesium ion [extracellular space] ⇌ Cesium ion [periplasm]
   Genes: ompF [b0929] or ompC [b2215] or phoE [b0241] or ompN [b1377]

14. Copper transport out via proton antiport
   Cu+ [cytosol] + H+ [extracellular space] + 0.537073 prot_P77211 [cytosol] + 0.130887 prot_P77214 [cytosol] + 0.473344 prot_P77239 [cytosol] + 1.2255 prot_P38054 [cytosol] → Cu+ [extracellular space] + H+ [cytosol]
   Genes: cusC [b0572] and cusB [b0574] and cusF [b0573] and cusA [b0575]

15. Deoxyadenosine transport via diffusion (extracellular to periplasm)
   Deoxyadenosine [extracellular space] ⇌ Deoxyadenosine [periplasm]
   Genes: tsx [b0411]

16. Deoxycytidine transport via diffusion (extracellular to periplasm)
   Deoxycytidine [extracellular space] ⇌ Deoxycytidine [periplasm]
   Genes: tsx [b0411]

17. Fatty acid (dodecanoate) transport via facilitated irreversible diffusion (extracellular to periplasm)
   Dodecanoate (n-C12:0) [extracellular space] → Dodecanoate (n-C12:0) [periplasm]
   Genes: fadL [b2344]

18. 2,3-dihydroxypropane 1-sulfonate transport via diffusion
   2,3-Dihydroxypropane-1-sulfonate [extracellular space] ⇌ 2,3-Dihydroxypropane-1-sulfonate [periplasm]
   Genes: ompL [b3875]

19. Deoxyuridine transport via diffusion (extracellular to periplasm)
   Deoxyuridine [extracellular space] ⇌ Deoxyuridine [periplasm]
   Genes: tsx [b0411]

20. Ferric-dicitrate transport via ton system (extracellular)
   Fe(III)dicitrate [extracellular space] + H+ [periplasm] + 0.278782 prot_P02929 [cytosol] + 0.49766 prot_P0ABV2 [cytosol] + 1.68506 prot_P0ABU7 [cytosol] + 0.91156 prot_P13036 [cytosol] → Fe(III)dicitrate [periplasm] + H+ [cytosol]
   Genes: (tonB [b1252] and exbD [b3005] and exbB [b3006]) and fecA [b4291]

21. Fe(III)hydroxamine transport via ton system (extracellular)
   Fe(III)hydroxamate [extracellular space] + H+ [periplasm] + 0.878013 prot_P06971 [cytosol] + 0.278782 prot_P02929 [cytosol] + 0.49766 prot_P0ABV2 [cytosol] + 1.68506 prot_P0ABU7 [cytosol] → Fe(III)hydroxamate [periplasm] + H+ [cytosol]
   Genes: (tonB [b1252] and exbD [b3005] and exbB [b3006]) and fhuA [b0150]

22. Ferrichrome transport via ton system (extracellular)
   Ferrichrome [extracellular space] + H+ [periplasm] + 0.878013 prot_P06971 [cytosol] + 0.278782 prot_P02929 [cytosol] + 0.49766 prot_P0ABV2 [cytosol] + 1.68506 prot_P0ABU7 [cytosol] → Ferrichrome [periplasm] + H+ [cytosol]
   Genes: (tonB [b1252] and exbD [b3005] and exbB [b3006]) and fhuA [b0150]

23. Fe-enterobactin transport via ton system (extracellular)
   Fe-enterobactin [extracellular space] + H+ [periplasm] + 0.877212 prot_P05825 [cytosol] + 0.278782 prot_P02929 [cytosol] + 0.49766 prot_P0ABV2 [cytosol] + 1.68506 prot_P0ABU7 [cytosol] → Fe-enterobactin [periplasm] + H+ [cytosol]
   Genes: fepA [b0584] and (tonB [b1252] and exbD [b3005] and exbB [b3006])

24. Ferroxamine transport via ton system (extracellular)
   Generic ferrioxamine-Fe-III [extracellular space] + H+ [periplasm] + 0.878013 prot_P06971 [cytosol] + 0.278782 prot_P02929 [cytosol] + 0.49766 prot_P0ABV2 [cytosol] + 1.68506 prot_P0ABU7 [cytosol] → Generic ferrioxamine-Fe-III [periplasm] + H+ [cytosol]
   Genes: fhuA [b0150] and (tonB [b1252] and exbD [b3005] and exbB [b3006])

25. Glucose transport via diffusion (extracellular to periplasm)
   D-Glucose [extracellular space] ⇌ D-Glucose [periplasm]
   Genes: phoE [b0241] or ompF [b0929] or ompN [b1377] or ompC [b2215]

26. Guanine transport via diffusion (extracellular to periplasm)
   Guanine [extracellular space] ⇌ Guanine [periplasm]
   Genes: tsx [b0411]

27. Hexadecanoate transport via facilitated irreversible diffusion (extracellular to periplasm)
   Hexadecanoate (n-C16:0) [extracellular space] → Hexadecanoate (n-C16:0) [periplasm]
   Genes: fadL [b2344]

28. Hexadecenoate transport via facilitated irreversible diffusion (extracellular to periplasm)
   Hexadecenoate (n-C16:1) [extracellular space] → Hexadecenoate (n-C16:1) [periplasm]
   Genes: fadL [b2344]

29. Inosine transport via diffusion (extracellular to periplasm)
   Inosine [extracellular space] ⇌ Inosine [periplasm]
   Genes: tsx [b0411]

30. Maltohexaose transport via diffusion (extracellular to periplasm) irreversible
   Maltohexaose [extracellular space] → Maltohexaose [periplasm]
   Genes: lamB [b4036]

31. MaltopentaoseMaltotriose transport via diffusion (extracellular to periplasm) irreversible
   Maltopentaose [extracellular space] → Maltopentaose [periplasm]
   Genes: lamB [b4036]

32. Maltotriose transport via diffusion (extracellular to periplasm) irreversible
   Maltotriose [extracellular space] → Maltotriose [periplasm]
   Genes: lamB [b4036]

33. MaltotetraoseMaltotriose transport via diffusion (extracellular to periplasm) irreversible
   Maltotetraose [extracellular space] → Maltotetraose [periplasm]
   Genes: lamB [b4036]

34. MaltoseMaltotriose transport via diffusion (extracellular to periplasm) irreversible
   Maltose [extracellular space] → Maltose [periplasm]
   Genes: lamB [b4036]

35. Methylphosphonic acid transport via diffusion (extracellular to periplasm)
   Methylphosphonic acid [extracellular space] ⇌ Methylphosphonic acid [periplasm]
   Genes: ompF [b0929] or phoE [b0241] or ompC [b2215] or ompN [b1377]

36. 1-O-methyl-Beta-D-glucuronate via diffusion (extracellular)
   1-O-methyl-Beta-D-glucuronate [extracellular space] ⇌ 1-O-methyl-Beta-D-glucuronate [periplasm]
   Genes: ompN [b1377] or phoE [b0241] or ompC [b2215] or ompF [b0929]

37. Myo-inositol phosphate transport via diffusion (extracellular to periplasm)
   Myo-Inositol hexakisphosphate [extracellular space] → Myo-Inositol hexakisphosphate [periplasm]

38. Novobiocin transport via diffusion (extracellular to periplasm)
   Novobiocin [extracellular space] ⇌ Novobiocin [periplasm]

39. Octadecanoate transport via facilitated irreversible diffusion (extracellular to periplasm)
   Octadecanoate (n-C18:0) [extracellular space] → Octadecanoate (n-C18:0) [periplasm]
   Genes: fadL [b2344]

40. Octadecenoate (n-C18:1) transport via facilitated irreversible diffusion (extracellular to periplasm)
   Octadecenoate (n-C18:1) [extracellular space] → Octadecenoate (n-C18:1) [periplasm]
   Genes: fadL [b2344]

41. Protoheme transport irreversible out via diffusion (periplasm to extracellular)
   Protoheme [periplasm] → Protoheme [extracellular space]

42. Rifampin transport via diffusion (extracellular to periplasm)
   Rifampin [extracellular space] ⇌ Rifampin [periplasm]

43. Sulphoquinovose transport via diffusion
   Sulphoquinovose [extracellular space] ⇌ Sulphoquinovose [periplasm]
   Genes: ompL [b3875]

44. Tetradecanoate transport via facilitated irreversible diffusion (extracellular to periplasm)
   Tetradecanoate (n-C14:0) [extracellular space] → Tetradecanoate (n-C14:0) [periplasm]
   Genes: fadL [b2344]

45. Tetradecenoate transport via facilitated irreversible diffusion (extracellular to periplasm)
   Tetradecenoate (n-C14:1) [extracellular space] → Tetradecenoate (n-C14:1) [periplasm]
   Genes: fadL [b2344]

46. Uridine transport via diffusion (extracellular to periplasm)
   Uridine [extracellular space] ⇌ Uridine [periplasm]
   Genes: tsx [b0411]

Genes: lamB, ompN, phoE, ompC, ompF, nanC, tsx, tonB, exbD, exbB, btuB, fhuE, cusC, cusB, cusF, cusA, fadL, ompL, fecA, fhuA, fepA